Th1_SpecificModel_matlab (HelikarLab/COMO): Transport, extracellular (part 7 of 11)
Organism: Homo sapiens
1417 reactions and 156 genes.

- Octanoate (N-C8:0) [extracellular] <=> Octanoate (N-C8:0) [cytoplasm]. Octanoate transport via diffusion, no gene assigned.
- Cholesterol Ester [extracellular] => Cholesterol Ester [lysosome]. HMR 0019, encoded by SCARB1.
- ATP [endoplasmic_reticulum] + Mono(Glucosyluronic Acid)Bilirubin [endoplasmic_reticulum] + H2O [endoplasmic_reticulum] => ADP [endoplasmic_reticulum] + Mono(Glucosyluronic Acid)Bilirubin [extracellular] + H+ [endoplasmic_reticulum] + Orthophosphate [endoplasmic_reticulum]. HMR 1897, encoded by ABCC2 or ABCC1.
- Sialyl-Tn Antigen [cytoplasm] <=> Sialyl-Tn Antigen [extracellular]. HMR 7184, no gene assigned.
- Iinosine-5'-Triphosphate [cytoplasm] <=> Iinosine-5'-Triphosphate [extracellular]. HMR 7898, no gene assigned.
- Deoxyinosine-5'-Triphosphate [cytoplasm] <=> Deoxyinosine-5'-Triphosphate [extracellular]. HMR 7900, no gene assigned.
- Dihydroneopterin [cytoplasm] <=> Dihydroneopterin [extracellular]. HMR 7906, no gene assigned.
- Peptidyl-L-Lysine [cytoplasm] <=> Peptidyl-L-Lysine [extracellular]. HMR 8023, no gene assigned.
- Hydroxy Nifedipine [cytoplasm] <=> Hydroxy Nifedipine [extracellular]. HMR 8056, no gene assigned.
- Chitin [cytoplasm] <=> Chitin [extracellular]. HMR 8374, no gene assigned.
- Maltodecaose [cytoplasm] <=> Maltodecaose [extracellular]. HMR 8567, no gene assigned.
- D-Galactose [extracellular] + 2 Sodium [extracellular] => D-Galactose [cytoplasm] + 2 Sodium [cytoplasm]. HMR_8877, encoded by SLC5A1.
- Itaconic Acid [cytoplasm] <=> Itaconic Acid [extracellular]. HMR 9175, no gene assigned.
- D-Ornithine [cytoplasm] <=> D-Ornithine [extracellular]. HMR 9180, no gene assigned.
- H+ [extracellular] + D-Ornithine [cytoplasm] <=> H+ [cytoplasm] + D-Ornithine [extracellular]. Transport of Ornithine, Extracellular Space, no gene assigned. Two isoforms of the human ornithine carrier, ORC1 and ORC2, have been identified by overexpression of the proteins in bacteria and by study of the transport properties of the purified proteins reconstituted into liposomes. Both transport L-isomers of ornithine, lysine, arginine, and citrulline by exchange and by unidirectional mechanisms, and they are inactivated by the same inhibitors. ORC2 has a broader specificity than ORC1, and L- and D-histidine, L-homoarginine, and D-isomers of ornithine, lysine, and ornithine are all substrates. Both proteins are expressed in a wide range of human tissu
- Adenosine-5'-Diphosphate-D-Mannose [cytoplasm] <=> Adenosine-5'-Diphosphate-D-Mannose [extracellular]. HMR 9184, no gene assigned.
- D-Ribulose [cytoplasm] <=> D-Ribulose [extracellular]. HMR 9185, no gene assigned.
- D-Glucose 1,6-Bisphosphate [cytoplasm] <=> D-Glucose 1,6-Bisphosphate [extracellular]. HMR 9187, no gene assigned.
- Hyodesoxycholic Acid [cytoplasm] <=> Hyodesoxycholic Acid [extracellular]. HMR 9188, no gene assigned.
- Glycodeoxycholic Acid [cytoplasm] <=> Glycodeoxycholic Acid [extracellular]. HMR 9189, no gene assigned.
- D-Serine [extracellular] => D-Serine [cytoplasm]. HMR 9191, encoded by SLC7A10 or SLC3A2.
- Guanidine [extracellular] + H+ [extracellular] => Guanidine [cytoplasm] + H+ [cytoplasm]. HMR 9582, encoded by SLC47A1 or SLC47A2.
- Metformin [extracellular] + H+ [extracellular] => Metformin [cytoplasm] + H+ [cytoplasm]. HMR 9584, encoded by SLC47A1 or SLC47A2.
- Sodium [extracellular] + Serotonin [extracellular] => Sodium [cytoplasm] + Serotonin [cytoplasm]. HMR 9612, no gene assigned.
- Sodium [extracellular] + Norepinephrine [extracellular] => Sodium [cytoplasm] + Norepinephrine [cytoplasm]. HMR 9615, encoded by SLC6A2 or SLC6A3.
- 2 Sodium [extracellular] + Norepinephrine [extracellular] <=> 2 Sodium [cytoplasm] + Norepinephrine [cytoplasm]. NRPPHRt4 LPAREN 2 RPAREN r, encoded by SLC6A2 or SLC6A3.
- Creatinine [extracellular] + H+ [extracellular] => Creatinine [cytoplasm] + H+ [cytoplasm]. HMR 9619, encoded by SLC47A1 or SLC47A2.
- Glycophosphatidylinositol (Gpi) Signal Sequence (C-Terminal Peptide) [cytoplasm] <=> Glycophosphatidylinositol (Gpi) Signal Sequence (C-Terminal Peptide) [extracellular]. HMR 9635, no gene assigned.
- 4-Aminobutanal [cytoplasm] <=> 4-Aminobutanal [extracellular]. HMR 9638, no gene assigned.
- Alloxan [cytoplasm] <=> Alloxan [extracellular]. HMR 9639, no gene assigned.
- Galactosyl Glucosyl Ceramide [cytoplasm] <=> Galactosyl Glucosyl Ceramide [extracellular]. HMR 9640, no gene assigned.
- Galactosyl Glucosyl Ceramide [extracellular] => Galactosyl Glucosyl Ceramide [Golgi]. Lactosylceramide Endocytosis, no gene assigned.
- Galactosyl Glucosyl Ceramide [extracellular] => Galactosyl Glucosyl Ceramide [lysosome]. Lactosylceramide Endocytosis, no gene assigned.
- Adenosine-5'-Diphosphate-D-Ribose 2-Phosphate [cytoplasm] <=> Adenosine-5'-Diphosphate-D-Ribose 2-Phosphate [extracellular]. HMR 9642, no gene assigned.
- (Gal)4 (Glc)1 (GlcNAc)3 (LFuc)2 (Cer)1 [cytoplasm] <=> (Gal)4 (Glc)1 (GlcNAc)3 (LFuc)2 (Cer)1 [extracellular]. HMR 9644, no gene assigned.
- V3(Neuac)2-Gb5Cer ((Gal)3 (GalNAc)1 (Glc)1 (Neu5Ac)2 (Cer)1) [cytoplasm] <=> V3(Neuac)2-Gb5Cer ((Gal)3 (GalNAc)1 (Glc)1 (Neu5Ac)2 (Cer)1) [extracellular]. HMR 9647, no gene assigned.
- ((N-Acetyl-D-Glucosaminyl)5-(Alpha-D-Mannosyl)2-Beta-D-Mannosyl-Diacetylchitobiosyl)-L-Asparagine (Protein) [cytoplasm] <=> ((N-Acetyl-D-Glucosaminyl)5-(Alpha-D-Mannosyl)2-Beta-D-Mannosyl-Diacetylchitobiosyl)-L-Asparagine (Protein) [extracellular]. HMR 9648, no gene assigned.
- Homovanillate [cytoplasm] => Homovanillate [extracellular]. HMR 9652, no gene assigned.
- 4 Hydroxy Retinoic Acid [cytoplasm] <=> 4 Hydroxy Retinoic Acid [extracellular]. HMR 9656, no gene assigned.
- 2-Keto-3-Deoxy-D-Glycero-D-Galactononic Acid [cytoplasm] <=> 2-Keto-3-Deoxy-D-Glycero-D-Galactononic Acid [extracellular]. HMR 9657, no gene assigned.
- M3Gacpail Prot Heparan Sulfate [cytoplasm] <=> M3Gacpail Prot Heparan Sulfate [extracellular]. HMR 9658, no gene assigned.
- ({[(mannosyl),(phosphoethanolaminyl)]-dimannosyl},{phosphoethanolaminyl})-mannosyl-glucosaminyl-acylphosphatidylinositol-Protein (M4B) [cytoplasm] <=> ({[(mannosyl),(phosphoethanolaminyl)]-dimannosyl},{phosphoethanolaminyl})-mannosyl-glucosaminyl-acylphosphatidylinositol-Protein (M4B) [extracellular]. HMR 9663, no gene assigned.
- Dolichol, Human Liver Homolog [cytoplasm] => Dolichol, Human Liver Homolog [extracellular]. HMR 9720, no gene assigned.
- L-Homoserine [extracellular] + Sodium [extracellular] => L-Homoserine [cytoplasm] + Sodium [cytoplasm]. L-homoserine via sodium symport, encoded by SLC7A1 or SLC7A3 or SLC7A2.
- 4-Hydroxyphenylacetate [cytoplasm] <=> 4-Hydroxyphenylacetate [extracellular]. Hydroxyphenylacetate transport via diffusion, no gene assigned.
- ATP [cytoplasm] + H2O [cytoplasm] + Trans-Delta-2-Heptadecanoic Acid [cytoplasm] => ADP [cytoplasm] + H+ [cytoplasm] + Trans-Delta-2-Heptadecanoic Acid [extracellular] + Orthophosphate [cytoplasm]. Transport of Trans-Delta-2-Heptadecanoic Acid, Extracellular, no gene assigned. ABC transport for very long chain fatty acids
- 3-(3-Hydroxy-Phenyl)Propionate [extracellular] + H+ [extracellular] <=> 3-(3-Hydroxy-Phenyl)Propionate [cytoplasm] + H+ [cytoplasm]. HPPPNte, no gene assigned. It was previously reported that m-coumaric acid, m-hydroxyphenylpropionic acid (mHPP), and 3,4-dihydroxyphenylpropionic acid (DHPP) are major metabolites of ingested caffeic acid formed by gut microflora and would be transported by the monocarboxylic acid transporter (MCT).
- Heparan Sulfate Proteoglycan [Golgi] => Heparan Sulfate Proteoglycan [extracellular]. Heparan sulfate transport, golgi to extracellular, no gene assigned.
- 6 Alpha Hydroxy Taxol/ 6 Alpha Hydroxy Paclitaxel [extracellular] <=> 6 Alpha Hydroxy Taxol/ 6 Alpha Hydroxy Paclitaxel [cytoplasm]. Xenobiotic transport, no gene assigned. unknown mechanism, related cyp P450 metabolism reactions NJ
- Hexanoate (N-C6:0) [cytoplasm] <=> Hexanoate (N-C6:0) [extracellular]. Transport of Hexanoate (N-C6:0), Extracellular, no gene assigned. No evidence found for such reaction, added for resolving deadend
- Hexanoyl Coenzyme A (N-C6:0Coenzyme A) [cytoplasm] <=> Hexanoyl Coenzyme A (N-C6:0Coenzyme A) [extracellular]. Transport of Hexanoate, Cytosol, no gene assigned.
- Hyocholic acid; gamma-Muricholate [extracellular] + 2 Sodium [extracellular] => Hyocholic acid; gamma-Muricholate [cytoplasm] + 2 Sodium [cytoplasm]. Hyocholic acid transport via sodium cotransport, encoded by ((SLC10A1)) or ((SLC10A2)). The Na+-taurocholic acid co-transporting polypeptide (NTCP; SLC10A1) is one of the main transporters on the sinusoidal membrane of the hepatocytes. The apical sodium dependent bile acid transporter (ASBT; SLC10A2) is the major transporter on the brush border membrane of  the ileal enterocyte. AH
- Hyocholic acid; gamma-Muricholate [cytoplasm] <=> Hyocholic acid; gamma-Muricholate [endoplasmic_reticulum]. Bile salt transport (hyocholic acid), no gene assigned. Based on r0970 on VMH, which transports similar compound. AH
- Isochenodeoxycholic acid; 3beta,7alpha-Dihydroxy-5beta-cholanic acid [extracellular] + 2 Sodium [extracellular] => Isochenodeoxycholic acid; 3beta,7alpha-Dihydroxy-5beta-cholanic acid [cytoplasm] + 2 Sodium [cytoplasm]. Isochenodeoxycholic acid transport via sodium cotransport, encoded by ((SLC10A1)) or ((SLC10A2)). The Na+-taurocholic acid co-transporting polypeptide (NTCP; SLC10A1) is one of the main transporters on the sinusoidal membrane of the hepatocytes. The apical sodium dependent bile acid transporter (ASBT; SLC10A2) is the major transporter on the brush border membrane of  the ileal enterocyte. AH
- Isocitric Acid [extracellular] <=> Isocitric Acid [cytoplasm]. Transport of Isocitrate, no gene assigned.
- L-Iduronate [extracellular] <=> L-Iduronate [cytoplasm]. L-iduronate transport, extracellular, no gene assigned.
- H+ [extracellular] + Isoleucyl-Arginyl-Isoleucine [extracellular] <=> H+ [cytoplasm] + Isoleucyl-Arginyl-Isoleucine [cytoplasm]. Transport of IleArgIle, Extracellular, encoded by SLC15A1 or SLC15A2.
- H+ [extracellular] + Isoleucyl-Asparaginyl-Histidine [extracellular] <=> H+ [cytoplasm] + Isoleucyl-Asparaginyl-Histidine [cytoplasm]. Transport of IleAsnHis, Extracellular, encoded by SLC15A1 or SLC15A2.
- H+ [extracellular] + Isolecyl-Aspartate [extracellular] <=> H+ [cytoplasm] + Isolecyl-Aspartate [cytoplasm]. Transport of IleAsp, Extracellular, encoded by SLC15A1 or SLC15A2.
- H+ [extracellular] + Isolecyl-Glutaminyl-Glutamate [extracellular] <=> H+ [cytoplasm] + Isolecyl-Glutaminyl-Glutamate [cytoplasm]. Transport of IleGlnGlu, Extracellular, encoded by SLC15A1 or SLC15A2.
- H+ [extracellular] + Isolecyl-Glycyl-Arginine [extracellular] <=> H+ [cytoplasm] + Isolecyl-Glycyl-Arginine [cytoplasm]. Transport of IleGlyArg, Extracellular, encoded by SLC15A1 or SLC15A2.
- H+ [extracellular] + Isolecyl-Prolyl-Lysine [extracellular] <=> H+ [cytoplasm] + Isolecyl-Prolyl-Lysine [cytoplasm]. Transport of IleProLys, Extracellular, encoded by SLC15A1 or SLC15A2.
- H+ [extracellular] + Isolecyl-Seryl-Arginine [extracellular] <=> H+ [cytoplasm] + Isolecyl-Seryl-Arginine [cytoplasm]. Transport of IleSerArg, Extracellular, encoded by SLC15A1 or SLC15A2.
- L-Isoleucine [extracellular] <=> L-Isoleucine [cytoplasm]. L-isoleucine transport via diffusion (extracellular to cytosol), encoded by SLC43A1 or SLC43A2.
- H+ [extracellular] + Isolecyl-Tryptophanyl-Tyrosine [extracellular] <=> H+ [cytoplasm] + Isolecyl-Tryptophanyl-Tyrosine [cytoplasm]. Transport of IleTrptyr, Extracellular, encoded by SLC15A1 or SLC15A2.
- Imidazol-4-Ylacetate [extracellular] <=> Imidazol-4-Ylacetate [cytoplasm]. Assumed Passive Diffusion into Extracellular Space, no gene assigned. no evidence found for specific transporter
- Inosine-5'-Monophosphate [extracellular] <=> Inosine-5'-Monophosphate [cytoplasm]. Transport of IMP, no gene assigned.
- Indole-3-Acetate [cytoplasm] <=> Indole-3-Acetate [extracellular]. Transport of Indole-3-Acetate, no gene assigned. no evidence for such reaction, diffusion is assumed.
- Inosine [extracellular] <=> Inosine [cytoplasm]. Inosine transport (diffusion), encoded by SLC29A2 or SLC29A1.
- Myo-Inositol [extracellular] + Sodium [extracellular] <=> Myo-Inositol [cytoplasm] + Sodium [cytoplasm]. Inositol transport via sodium symport, encoded by SLC5A3.
- Isobutyrylglycine [cytoplasm] => Isobutyrylglycine [extracellular]. Transport of Isobutyrylglycine into Extracellular Space, no gene assigned. Following accumulation of acylcarnitines C5DC and C4, of 3-hydroxyglutaric acid and isobutyrylglycine in body fluids, sequence analysis in the GCDH gene revealed homozygosity for a missense mutation in exon 6, c.482G>A, p.Arg161Gln, which had been reported in GA1 before. No evidence found for such reaction, but detected in urine (HMDB00730).
- Isochenodeoxycholic acid; 3beta,7alpha,12alpha-Trihydroxy-5beta-cholanic acid [extracellular] + 2 Sodium [extracellular] => Isochenodeoxycholic acid; 3beta,7alpha,12alpha-Trihydroxy-5beta-cholanic acid [cytoplasm] + 2 Sodium [cytoplasm]. Isocholic acid transport via sodium cotransport, encoded by ((SLC10A1)) or ((SLC10A2)). The Na+-taurocholic acid co-transporting polypeptide (NTCP; SLC10A1) is one of the main transporters on the sinusoidal membrane of the hepatocytes. The apical sodium dependent bile acid transporter (ASBT; SLC10A2) is the major transporter on the brush border membrane of  the ileal enterocyte. AH
- Keratan Sulfate Ii (Core 2-Linked) [Golgi] => Keratan Sulfate Ii (Core 2-Linked) [extracellular]. Keratan sulfate II (core2) transport, golgi to extracellular, no gene assigned.
- Keratan Sulfate Ii (Core 4-Linked) [Golgi] => Keratan Sulfate Ii (Core 4-Linked) [extracellular]. Keratan sulfate II (core4) transport, golgi to extracellular, no gene assigned.
- L-2-Aminoadipate [extracellular] <=> L-2-Aminoadipate [cytoplasm]. Transport of L-2-Aminoadipate, no gene assigned.
- Lanosterol [cytoplasm] => Lanosterol [extracellular]. LANOSTte, no gene assigned. Lipids, retinyl palmitate, squalene and non-cholesterol sterols were measured at baseline and after 3, 4, 6, 9, 12 and 24 h postprandially in plasma, chylomicron, VLDL and VLDL bottom and, in six randomly chosen subjects, also in IDL, LDL and HDL. In the fasting samples, squalene was mainly transported in LDL and HDL, whereas in squalene-supplemented postprandium most of squalene was carried in the triglyceride-rich lipoproteins. Postprandial squalene and retinyl palmitate curves closely resembled each other. After the squalene-enriched dietary fat load, squalene was significantly increased co
- ATP [cytoplasm] + H2O [cytoplasm] + Lithocholic acid-24glucuronide, CDCA-24G [cytoplasm] => ADP [cytoplasm] + H+ [cytoplasm] + Lithocholic acid-24glucuronide, CDCA-24G [extracellular] + Orthophosphate [cytoplasm]. Glucuronidated bile acid excretion (LCA-24G), encoded by (ABCC3) or ABCB11 or ABCC2 or (ABCG2). Glucuronidated bile acids in the liver are readily excreted into urine and/or bile. Glucuronidated BAs in the ileocyte and colonocyte are exported across apical membrane by MRP2 or ABCG2 or across the basolateral membrane by MRP3. AH
- Lithocholic acid-24glucuronide, CDCA-24G [cytoplasm] <=> Lithocholic acid-24glucuronide, CDCA-24G [endoplasmic_reticulum]. Glucuronidated Compound Transport (LCA-24G), no gene assigned. Based on BILDGLCURtr on VMH, which transports similar compound. AH
- ATP [cytoplasm] + H2O [cytoplasm] + Lithocholic acid-3glucuronide, CDCA-3G [cytoplasm] => ADP [cytoplasm] + H+ [cytoplasm] + Lithocholic acid-3glucuronide, CDCA-3G [extracellular] + Orthophosphate [cytoplasm]. Glucuronidated bile acid excretion (LCA-3G), encoded by (ABCC3) or ABCB11 or ABCC2 or (ABCG2). Glucuronidated bile acids in the liver are readily excreted into urine and/or bile. Glucuronidated BAs in the ileocyte and colonocyte are exported across apical membrane by MRP2 or ABCG2 or across the basolateral membrane by MRP3. AH
- Lithocholic acid-3glucuronide, CDCA-3G [cytoplasm] <=> Lithocholic acid-3glucuronide, CDCA-3G [endoplasmic_reticulum]. Glucuronidated Compound Transport (LCA-3G), no gene assigned. Based on BILDGLCURtr on VMH, which transports similar compound. AH
- ATP [cytoplasm] + H2O [cytoplasm] + Lithocholic acid 3-sulfate [cytoplasm] => ADP [cytoplasm] + H+ [cytoplasm] + Lithocholic acid 3-sulfate [extracellular] + Orthophosphate [cytoplasm]. Lithocholic acid 3-sulfate ABC bile acid transporter, encoded by (ABCC3) or ABCC4 or ABCC2 or (ABCG2). Sulfated bile acids are excreted from the liver into systematic blood circulation via MRP3 or MRP4.In the enterocyte, they are released into the lumen by MRP2 or ABCG2
- Lactose [Golgi] => Lactose [extracellular]. Lactose transport from Golgi to extracellular (via vesicle), no gene assigned. this reaciton is only found in lactating mammary cells NCD
- H+ [extracellular] + Leucyl-Alanyl-Arginine [extracellular] <=> H+ [cytoplasm] + Leucyl-Alanyl-Arginine [cytoplasm]. Transport of LeuAlaArg, Extracellular, encoded by SLC15A1 or SLC15A2.
- H+ [extracellular] + Leucyl-Asparaginyl-Aspartate [extracellular] <=> H+ [cytoplasm] + Leucyl-Asparaginyl-Aspartate [cytoplasm]. Transport of LeuAsnAsp, Extracellular, encoded by SLC15A1 or SLC15A2.
- H+ [extracellular] + Leucyl-Aspartyl-Lysine [extracellular] <=> H+ [cytoplasm] + Leucyl-Aspartyl-Lysine [cytoplasm]. Transport of LeuAspLys, Extracellular, encoded by SLC15A1 or SLC15A2.
- H+ [extracellular] + Leucyl-Glycine [extracellular] => H+ [cytoplasm] + Leucyl-Glycine [cytoplasm]. Transport of Leucylglycine by the apical PEPT1 amino acid transporters across the brush border cells of the enterocytes of the intestine and renal cells, encoded by SLC15A1. PMID 10330047. PEPT1 appears to transport all di- and tri- peptides across the brush border of the intestinal cells (Sareen S. Gropper, Jack L. Smith, James L. Groff (2009) Advanced nutrition and human metabolism, Wadsworth cengage learning, 5th edition, page 193). PEPT1 is expressed highly in intestinal cells where as PEPT2 is localized to renal cells (PMID: 10330047).
- ATP [cytoplasm] + H2O [cytoplasm] + W-Carboxy Leukotriene B4 [cytoplasm] => ADP [cytoplasm] + H+ [cytoplasm] + W-Carboxy Leukotriene B4 [extracellular] + Orthophosphate [cytoplasm]. Transport of W-Carboxy Leukotriene B4, Active Transport, no gene assigned. The transport of leukotriene C4 (LTC4) in membrane vesicles prepared from KCP-4 cells was facilitated by an ATP-dependent pump that appeared very similar to the GS-X pump. Transport mechanism similar to LTC4 is assumed.
- ATP [endoplasmic_reticulum] + H2O [endoplasmic_reticulum] + W-Hydroxyl Leukotriene B4 [endoplasmic_reticulum] => ADP [endoplasmic_reticulum] + H+ [endoplasmic_reticulum] + W-Hydroxyl Leukotriene B4 [cytoplasm] + Orthophosphate [endoplasmic_reticulum]. Transport of W-Hydroxyl Leukotriene B4, Intracellular Transport, no gene assigned. The transport of leukotriene C4 (LTC4) in membrane vesicles prepared from KCP-4 cells was facilitated by an ATP-dependent pump that appeared very similar to the GS-X pump. Transport mechanism similar to LTC4 is assumed.
- ATP [cytoplasm] + H2O [cytoplasm] + W-Hydroxyl Leukotriene B4 [cytoplasm] => ADP [cytoplasm] + H+ [cytoplasm] + W-Hydroxyl Leukotriene B4 [extracellular] + Orthophosphate [cytoplasm]. Transport of W-Hydroxyl Leukotriene B4, Active Transport, no gene assigned. The transport of leukotriene C4 (LTC4) in membrane vesicles prepared from KCP-4 cells was facilitated by an ATP-dependent pump that appeared very similar to the GS-X pump. Transport mechanism similar to LTC4 is assumed.
- Leukotriene D4 [extracellular] <=> Leukotriene D4 [cytoplasm]. Leukotriene D4 transport, no gene assigned.
- H+ [extracellular] + Leucyl-Leucyl-Tryptophan [extracellular] <=> H+ [cytoplasm] + Leucyl-Leucyl-Tryptophan [cytoplasm]. Transport of LeuLeuTrp, Extracellular, encoded by SLC15A1 or SLC15A2.
- H+ [extracellular] + Leucyl-Prolyl-Arginine [extracellular] <=> H+ [cytoplasm] + Leucyl-Prolyl-Arginine [cytoplasm]. Transport of LeuProArg, Extracellular, encoded by SLC15A1 or SLC15A2.
- H+ [extracellular] + Leucyl-Proline [extracellular] <=> H+ [cytoplasm] + Leucyl-Proline [cytoplasm]. Transport of LeuPro, Extracellular, encoded by SLC15A1 or SLC15A2.
- H+ [extracellular] + Leucyl-Seryl-Tryptophan [extracellular] <=> H+ [cytoplasm] + Leucyl-Seryl-Tryptophan [cytoplasm]. Transport of LeuSerTrp, Extracellular, encoded by SLC15A1 or SLC15A2.
- H+ [extracellular] + Leucyl-Tryptophanyl-Arginine [extracellular] <=> H+ [cytoplasm] + Leucyl-Tryptophanyl-Arginine [cytoplasm]. Transport of LeuTrpArg, Extracellular, encoded by SLC15A1 or SLC15A2.
- H+ [extracellular] + Leucyl-Tryptophan [extracellular] <=> H+ [cytoplasm] + Leucyl-Tryptophan [cytoplasm]. Transport of LeuTrp, Extracellular, encoded by SLC15A1 or SLC15A2.
- H+ [extracellular] + Leucyl-Tyrosyl-Tyrosine [extracellular] <=> H+ [cytoplasm] + Leucyl-Tyrosyl-Tyrosine [cytoplasm]. Transport of Leutyrtyr, Extracellular, encoded by SLC15A1 or SLC15A2.
- H+ [extracellular] + Leucyl-Valine [extracellular] <=> H+ [cytoplasm] + Leucyl-Valine [cytoplasm]. Transport of LeuVal, Extracellular, encoded by SLC15A1 or SLC15A2.
- L-Homocystine [cytoplasm] <=> L-Homocystine [extracellular]. Transport of Homocystine, no gene assigned.
- Limonene [extracellular] <=> Limonene [cytoplasm]. Xenobiotic transport, no gene assigned. unknown mechanism, xenobiotic transport (original and metabolized) NJ
- 6Z,9Z-Octadecadienoylcarnitine [extracellular] <=> 6Z,9Z-Octadecadienoylcarnitine [cytoplasm]. Transport of 6Z,9Z-Octadecadienoylcarnitine, no gene assigned. Added during debugging the metabolomic data sets, to enable their uptake by kidney only, and not other organs.
- Linoleyl Carnitine [cytoplasm] + Sodium [cytoplasm] <=> Linoleyl Carnitine [extracellular] + Sodium [extracellular]. Transport of Linoleyl Carnitine, Sodium Symport, no gene assigned. acylarnitine transport by sodium symport
- Linoleyl Carnitine [cytoplasm] <=> Linoleyl Carnitine [extracellular]. Transport of Linoleyl Carnitine, Diffusion, no gene assigned.
- H+ [extracellular] + Lipoamide [extracellular] <=> H+ [cytoplasm] + Lipoamide [cytoplasm]. Lipoamide Transport, no gene assigned.
- 1-Acyl-Sn-Glycero-3-Phosphocholine [extracellular] <=> 1-Acyl-Sn-Glycero-3-Phosphocholine [cytoplasm]. Lysophosphatidylcholine Transport, no gene assigned.
- L-Pipecolic Acid [cytoplasm] + Sodium [cytoplasm] <=> L-Pipecolic Acid [extracellular] + Sodium [extracellular]. Transport of L-Pipecolic Acid by Sodium Symport, Extracellular, no gene assigned.
- ATP [cytoplasm] + H2O [cytoplasm] + 5Alpha-Cholest-7-En-3Beta-Ol [cytoplasm] => ADP [cytoplasm] + H+ [cytoplasm] + 5Alpha-Cholest-7-En-3Beta-Ol [extracellular] + Orthophosphate [cytoplasm]. Transport of Lathosterol, Energy Dependant, no gene assigned. no evidence for such reaction,similar transport mechanism is assumed, as Lathosterol is cholesterol precursor.
- 5Alpha-Cholest-7-En-3Beta-Ol [cytoplasm] <=> 5Alpha-Cholest-7-En-3Beta-Ol [extracellular]. Transport of Lathosterol, Diffusion, no gene assigned. no evidence for such reaction,diffusion is assumed.
- H+ [extracellular] + Lysyl-Arginyl-Leucine [extracellular] <=> H+ [cytoplasm] + Lysyl-Arginyl-Leucine [cytoplasm]. Transport of LysArgLeu, Extracellular, encoded by SLC15A1 or SLC15A2.
- H+ [extracellular] + Lysyl-Cysteinyl-Histidine [extracellular] <=> H+ [cytoplasm] + Lysyl-Cysteinyl-Histidine [cytoplasm]. Transport of LysCysHis, Extracellular, encoded by SLC15A1 or SLC15A2.
- H+ [extracellular] + Lysyl-Glutaminyl-Phenylalanine [extracellular] <=> H+ [cytoplasm] + Lysyl-Glutaminyl-Phenylalanine [cytoplasm]. Transport of LysGlnPhe, Extracellular, encoded by SLC15A1 or SLC15A2.
- H+ [extracellular] + Lysyl-Glutamyl-Glutamate [extracellular] <=> H+ [cytoplasm] + Lysyl-Glutamyl-Glutamate [cytoplasm]. Transport of LysGluGlu, Extracellular, encoded by SLC15A1 or SLC15A2.
- H+ [extracellular] + Lysyl-Lysyl-Lysine [extracellular] <=> H+ [cytoplasm] + Lysyl-Lysyl-Lysine [cytoplasm]. Transport of LysLysLys, Extracellular, encoded by SLC15A1 or SLC15A2.
- H+ [extracellular] + Lysyl-Phenylalanyl-Isoleucine [extracellular] <=> H+ [cytoplasm] + Lysyl-Phenylalanyl-Isoleucine [cytoplasm]. Transport of LysPheIle, Extracellular, encoded by SLC15A1 or SLC15A2.
- L-Lysine [extracellular] => L-Lysine [cytoplasm]. LYStiDF, encoded by SLC7A1 or SLC7A2 or SLC38A4 or SLC7A3.
- H+ [extracellular] + Lysyl-Tryptophanyl-Arginine [extracellular] <=> H+ [cytoplasm] + Lysyl-Tryptophanyl-Arginine [cytoplasm]. Transport of LysTrpArg, Extracellular, encoded by SLC15A1 or SLC15A2.
- H+ [extracellular] + Lysyl-Tyrosyl-Isoleucine [extracellular] <=> H+ [cytoplasm] + Lysyl-Tyrosyl-Isoleucine [cytoplasm]. Transport of LystyrIle, Extracellular, encoded by SLC15A1 or SLC15A2.
- H+ [extracellular] + Lysyl-Valyl-Phenylalanine [extracellular] <=> H+ [cytoplasm] + Lysyl-Valyl-Phenylalanine [cytoplasm]. Transport of LysValPhe, Extracellular, encoded by SLC15A1 or SLC15A2.
- H+ [extracellular] + Lysyl-Valyl-Tryptophan [extracellular] <=> H+ [cytoplasm] + Lysyl-Valyl-Tryptophan [cytoplasm]. Transport of LysValTrp, Extracellular, encoded by SLC15A1 or SLC15A2.
- Hyodesoxycholic Acid [cytoplasm] <=> Hyodesoxycholic Acid [endoplasmic_reticulum]. Bile salt transport (hyodeoxycholic acid), no gene assigned. Based on r0970 on VMH, which transports similar compound. AH
- (S)-Malate [extracellular] <=> (S)-Malate [cytoplasm]. MAL_Lte, no gene assigned.
- Maltotetraose [extracellular] <=> Maltotetraose [cytoplasm]. Transport of Maltotetraose, Reversible, no gene assigned. curation of Harvey. Addition of new rxns to Recon for enabling accurate whole-body physiology. Genes/proteins for the metabolic reactions occurance in the respective organ come from Human proteome data by Kim et al. Corresponding metabolites needed to be mentioned with transport reactions.
- Melatonin [cytoplasm] => Melatonin [extracellular]. Melatonin Diffusion, Cytosol, no gene assigned. Alliphatic metabolite which facilitates passive diffusion across cell membranes.Largely synthsied by the pineal gland and released through passive diffusion. Secretion of melatonin is proposed to also occurs in other tissues.
- Methanol [extracellular] <=> Methanol [cytoplasm]. Methanol diffusion, no gene assigned.
- 3-Mercaptolactate-Cysteine Disulfide [cytoplasm] => 3-Mercaptolactate-Cysteine Disulfide [extracellular]. 3-mercaptolactate-cysteine disulfide transport, extracellular, no gene assigned. PMID 6945862. excretion of 3-mercaptolactate-cysteine disulfide (PMID: 6945862)  MM
- H+ [extracellular] + Methionyl-Arginyl-Leucine [extracellular] <=> H+ [cytoplasm] + Methionyl-Arginyl-Leucine [cytoplasm]. Transport of MetArgLeu, Extracellular, encoded by SLC15A1 or SLC15A2.
- H+ [extracellular] + Methionyl-Asparaginyl-Tyrosine [extracellular] <=> H+ [cytoplasm] + Methionyl-Asparaginyl-Tyrosine [cytoplasm]. Transport of MetAsntyr, Extracellular, encoded by SLC15A1 or SLC15A2.
- H+ [extracellular] + Methionyl-Glutaminyl-Tyrosine [extracellular] <=> H+ [cytoplasm] + Methionyl-Glutaminyl-Tyrosine [cytoplasm]. Transport of MetGlntyr, Extracellular, encoded by SLC15A1 or SLC15A2.
- H+ [extracellular] + Methionyl-Glycyl-Arginine [extracellular] <=> H+ [cytoplasm] + Methionyl-Glycyl-Arginine [cytoplasm]. Transport of MetGlyArg, Extracellular, encoded by SLC15A1 or SLC15A2.
- H+ [extracellular] + Methionyl-Histidyl-Lysine [extracellular] <=> H+ [cytoplasm] + Methionyl-Histidyl-Lysine [cytoplasm]. Transport of MetHisLys, Extracellular, encoded by SLC15A1 or SLC15A2.
- Methyl-Succinate [cytoplasm] => Methyl-Succinate [extracellular]. Transport of Methyl-Succinate, no gene assigned. no evidence found for such reaction, but detected in urine (HMDB01844)
- H+ [extracellular] + Methionyl-Methionyl-Isoleucine [extracellular] <=> H+ [cytoplasm] + Methionyl-Methionyl-Isoleucine [cytoplasm]. Transport of MetMetIle, Extracellular, encoded by SLC15A1 or SLC15A2.
- H+ [extracellular] + Methionyl-Phenylalanyl-Arginine [extracellular] <=> H+ [cytoplasm] + Methionyl-Phenylalanyl-Arginine [cytoplasm]. Transport of MetPheArg, Extracellular, encoded by SLC15A1 or SLC15A2.
- H+ [extracellular] + Methionyl-Tryptophanyl-Phenylalanine [extracellular] <=> H+ [cytoplasm] + Methionyl-Tryptophanyl-Phenylalanine [cytoplasm]. Transport of MetTrpPhe, Extracellular, encoded by SLC15A1 or SLC15A2.
- (R)-Mevalonate [cytoplasm] <=> (R)-Mevalonate [extracellular]. Transport of (R)-Mevalonate, no gene assigned. The transport of mevalonate resembled that of other anions in that it was inhibitable by DIDS. It seems unlikely that this transport requires gradients of K+, H, or Na+ because the ionophores valinomycin (40), 1799 (41), and monensin (40) had little effect on transport activity. We have not yet determined if other ions are required for the enhanced mevalonate uptake. Definitive proof for the expression of a transporter (in contrast to increased cellular metabolism or decreased mevalonate efflux) and its detailed characterization will require uncoupling transport and metabolic processes by part
- Menaquinone-10 [cytoplasm] <=> Menaquinone-10 [extracellular]. Menaquinone Secretion/ Uptake (Menaquinone 10), no gene assigned. Systematic prediction of health-relevant human-microbial co-metabolism through a computational framework
- Menaquinone-11 [cytoplasm] <=> Menaquinone-11 [extracellular]. Menaquinone Secretion/ Uptake (Menaquinone 11), no gene assigned. Systematic prediction of health-relevant human-microbial co-metabolism through a computational framework
- Menaquinone-7 [cytoplasm] <=> Menaquinone-7 [extracellular]. Menaquinone Secretion/ Uptake (Menaquinone 7), no gene assigned. Systematic prediction of health-relevant human-microbial co-metabolism through a computational framework
- Menaquinone-8 [cytoplasm] <=> Menaquinone-8 [extracellular]. Menaquinone Secretion/ Uptake (Menaquinone 8), no gene assigned. Systematic prediction of health-relevant human-microbial co-metabolism through a computational framework
- Menaquinone-9 [cytoplasm] <=> Menaquinone-9 [extracellular]. Menaquinone Secretion/ Uptake (Menaquinone 9), no gene assigned. Systematic prediction of health-relevant human-microbial co-metabolism through a computational framework
- Methylammonium [cytoplasm] <=> Methylammonium [extracellular]. Facilitated Diffusion via Aquaporin into Extracellular Space (EC 3.6.3.44), encoded by AQP8. AQP8 is permeable to ammonium analogues (formamide and methylammonium)
- Methylglyoxal [cytoplasm] => Methylglyoxal [extracellular]. Methylglyoxal transport (cytosol to extracellular), no gene assigned.
- Mevalonate-Lactone [cytoplasm] => Mevalonate-Lactone [extracellular]. Transport of Mevalonate-Lactone, no gene assigned. no evidence found for such a reaction, diffusion is assuemd as detected in urine.
- N-Acetyl-L-Aspartate [cytoplasm] + 3 Sodium [cytoplasm] <=> N-Acetyl-L-Aspartate [extracellular] + 3 Sodium [extracellular]. Transport of N-Acetyl-L-Aspartate, no gene assigned. We investigated in the present study the transport characteristics of N-acetyl-L-aspartate in primary cultures of astrocytes from rat cerebral cortex and the involvement of NA+-coupled high-affinity carboxylate transporter NaC3 (formerly known as NaDC3) responsible for N-acetyl-L-aspartate transport. NA+-activation kinetics revealed that the NA+ to-N-acetyl-L-aspartate stoichiometry was 3 : 1 and concentration of Na+ necessary for half-maximal transport (KNA m) was 70 mm. NA+-dependent N-acetyl-L-aspartate transport was competitively inhibited by succinate with an inhibitory constant (Ki) of 1
- N-Acetyl-L-Cysteine [cytoplasm] <=> N-Acetyl-L-Cysteine [extracellular]. Transport of N-Acetyl-L-Cysteine into Extracellular Space, no gene assigned. NAC (N-acetyl-L-cysteine), however, is a membrane-permeable cysteine precursor that does not require active transport and delivers cysteine to the cell in a unique way (Fig. 1) (Sen 1997). After free NAC enters a cell, it is rapidly hydrolyzed to release cysteine, a precursor of GSH. GSH is synthesized by the coactions of c-glutamylcysteine synthetase and GSH synthetase. The synthesis of GSH is limited by the availability of substrates
- H+ [extracellular] + Nicotinate [extracellular] => H+ [cytoplasm] + Nicotinate [cytoplasm]. Transport of Nicotinate, encoded by SLC22A13. PMID 21749321. nicotinate is essential for life expansion, needs to be re-absorbed. Can be either obtainedfrom diet, from tryptophan or breakdown of proteins. Low pH is required for an efficient uptake. The orphan transporter is highly operative in PCT og kidneys. Some authors have also suggested involvement of SLC5A8 in niacin uptake when niacin is administered at high pharmacological doses (PMID: 21749321).
- Nicotinate [extracellular] => Nicotinate [cytoplasm]. NACUP, no gene assigned.
- N-Acetylvanilalanine [cytoplasm] => N-Acetylvanilalanine [extracellular]. Secretion of Acetyl-Vanilalanine, no gene assigned. Aromatic l-aminoacid decarboxylase (AADC) deficiency is a neurotransmitter defect leading to a combined deficiency of catecholamines and serotonin. Patients are usually detected in infancy due to developmental delay, hypotonia, and extrapyramidal movements. Diagnosis is based on an abnormal neurotransmitter metabolite profile in CSF and reduced AADC activity in plasma. An elevation of vanillactic acid (VLA) has been described as the only abnormality detected in organic acid analysis (OA) of urine. We report a patient who presented in the neonatal period with lethargy, hypotonia, metabolic acid
- Sodium [extracellular] <=> Sodium [cytoplasm]. Sodium transport (uniport), encoded by SLC5A3 or SLC5A1 or SLC5A5.
- H+ [extracellular] + Sodium [cytoplasm] <=> H+ [cytoplasm] + Sodium [extracellular]. Sodium proton antiporter  HNA is 11, encoded by SLC9A4 or SLC9A1 or SLC9A3 or SLC9A2 or SLC9A5.
- Sodium [cytoplasm] + Ammonium [extracellular] <=> Sodium [extracellular] + Ammonium [cytoplasm]. Sodium/ammonium proton antiporter, encoded by SLC9A1 or SLC9A3 or SLC9A2.
- Nicotinamide [extracellular] => Nicotinamide [cytoplasm]. Nicotinamide acid uptake, no gene assigned. SAB mechanism copied from nac--not certain
- H+ [extracellular] + Ammonium [cytoplasm] <=> H+ [cytoplasm] + Ammonium [extracellular]. Ammonia transport via proton antiport, encoded by RHBG or RHAG.
- Ammonium [extracellular] <=> Ammonium [cytoplasm]. NH4tb, no gene assigned. taken from adipocyte model
- Nicotinate D-Ribonucleotide [extracellular] <=> Nicotinate D-Ribonucleotide [cytoplasm]. Transport of Nicotinate D-Ribonucleotide, no gene assigned.